AGORA2 Escherichia coli Jurua 18 11: O-glycan degradation
Organism: Escherichia coli Jurua 18 11
5 reactions and 3 genes.

- CMP-N-acetyl-beta-neuraminate(2-) + ganglioside GM1 <-> CMP + GD1b + H+ in the cytosol. GD1b synthase, encoded by WP_000347235.1 or ECJURUA1811_RS02585.
- N-Acetyl-D-galactosaminyl-1,4-beta-N-acetylneuraminyl-2,3-alpha-D- galactosyl-1,4-beta-D-glucosylceramide + CMP-N-acetyl-beta-neuraminate(2-) <-> CMP + GD2 + H+ in the cytosol. GD2 synthase, encoded by WP_000347235.1 or ECJURUA1811_RS02585.
- CMP-N-acetyl-beta-neuraminate(2-) + GT1a <-> CMP + GQ1 + H+ in the cytosol. GQ1 synthase, encoded by WP_000347235.1 or ECJURUA1811_RS02585.
- CMP-N-acetyl-beta-neuraminate(2-) + N-acetylneuraminosyl-D-galactosyl-N-acetyl-D-galactosaminyl-(N-acetylneuraminosyl)-D-galactosyl-D-glucosylceramide dianion <-> CMP + GT1b + H+ in the cytosol. GT1b synthase, encoded by ECJURUA1811_RS02585 or WP_000347235.1.
- GT1b + H2O -> N-acetylneuraminate + GD1b in the cytosol. Sialidase, Cytosol (Neu2), encoded by WP_000871517.1.